blankName (saracardoso/Metabolic_Models): Beta oxidation of unsaturated fatty acids (n-9) (peroxisomal)
Organism: Homo sapiens
38 reactions and 9 genes.

reaction | equation | compartment | EC | gene rule | PMID
MAR03326 | hexacosenoyl-CoA + O2 -> H2O2 + trans,cis-2,17-hexacosadienoyl-CoA | peroxisome | 1.3.3.6 | ACOX3 or ACOX1 | -
MAR03327 | H2O + trans,cis-2,17-hexacosadienoyl-CoA -> 3(S)-hydroxy-hexacosenoyl-CoA | peroxisome | 4.2.1.17 | HADHA and EHHADH and ECI1 and ECI2 | -
MAR03328 | 3(S)-hydroxy-hexacosenoyl-CoA + NAD+ -> 3-oxo-hexacosenoyl-CoA + H+ + NADH | peroxisome | 1.1.1.35, 1.1.1.211 | ACAA1 and EHHADH and HSD17B4 | -
MAR03329 | 3-oxo-hexacosenoyl-CoA + CoA -> (15Z)-tetracosenoyl-CoA + acetyl-CoA | peroxisome | 2.3.1.16 | ACAA1 and MYO5B | -
MAR03330 | (15Z)-tetracosenoyl-CoA + O2 -> H2O2 + trans,cis-2,15-tetracosadienoyl-CoA | peroxisome | 1.3.3.6 | ACOX3 or ACOX1 | -
MAR03331 | H2O + trans,cis-2,15-tetracosadienoyl-CoA -> 3(S)-hydroxy-cis-15-tetracosaenoyl-CoA | peroxisome | 4.2.1.17 | HADHA and EHHADH and ECI1 and ECI2 | -
MAR03332 | 3(S)-hydroxy-cis-15-tetracosaenoyl-CoA + NAD+ -> 3-oxo-cis-15-tetracosaenoyl-CoA + H+ + NADH | peroxisome | 1.1.1.35, 1.1.1.211 | ACAA1 and EHHADH and HSD17B4 | -
MAR03333 | 3-oxo-cis-15-tetracosaenoyl-CoA + CoA -> (13Z)-docosenoyl-CoA + acetyl-CoA | peroxisome | 2.3.1.16 | ACAA1 and MYO5B | -
MAR03334 | (13Z)-docosenoyl-CoA + O2 -> H2O2 + trans,cis-2,13-docosadienoyl-CoA | peroxisome | 1.3.3.6 | ACOX3 or ACOX1 | -
MAR03335 | H2O + trans,cis-2,13-docosadienoyl-CoA -> 3(S)-hydroxy-13-cis-docosenoyl-CoA | peroxisome | 4.2.1.17 | HADHA and EHHADH and ECI1 and ECI2 | -
MAR03336 | 3(S)-hydroxy-13-cis-docosenoyl-CoA + NAD+ -> 3-oxo-13cis-docosenoyl-CoA + H+ + NADH | peroxisome | 1.1.1.35, 1.1.1.211 | ACAA1 and EHHADH and HSD17B4 | -
MAR03337 | 3-oxo-13cis-docosenoyl-CoA + CoA -> (11Z)-eicosenoyl-CoA + acetyl-CoA | peroxisome | 2.3.1.16 | ACAA1 and MYO5B | -
MAR03338 | (11Z)-eicosenoyl-CoA + O2 -> H2O2 + trans,cis-2,11-eicosadienoyl-CoA | peroxisome | 1.3.3.6 | ACOX3 or ACOX1 | -
MAR03339 | H2O + trans,cis-2,11-eicosadienoyl-CoA -> 3(S)-hydroxy-11-cis-eicosenoyl-CoA | peroxisome | 4.2.1.17 | HADHA and EHHADH and ECI1 and ECI2 | -
MAR03340 | 3(S)-hydroxy-11-cis-eicosenoyl-CoA + NAD+ -> 3-oxo-11-cis-eicosenoyl-CoA + H+ + NADH | peroxisome | 1.1.1.35, 1.1.1.211 | ACAA1 and EHHADH and HSD17B4 | -
MAR03341 | 3-oxo-11-cis-eicosenoyl-CoA + CoA -> acetyl-CoA + oleoyl-CoA | peroxisome | 2.3.1.16 | ACAA1 and MYO5B | -
MAR03342 | O2 + oleoyl-CoA -> H2O2 + trans,cis-octadeca-2,9-dienoyl-CoA | peroxisome | 1.3.3.6 | ACOX3 or ACOX1 | -
MAR03343 | H2O + trans,cis-octadeca-2,9-dienoyl-CoA -> (S)-3-hydroxyoleyleoyl-CoA | peroxisome | 4.2.1.17 | HADHA and EHHADH and ECI1 and ECI2 | -
MAR03344 | (S)-3-hydroxyoleyleoyl-CoA + NAD+ -> 3-oxooleoyl-CoA + H+ + NADH | peroxisome | 1.1.1.35, 1.1.1.211 | ACAA1 and EHHADH and HSD17B4 | -
MAR03345 | 3-oxooleoyl-CoA + CoA -> 7-hexadecenoyl-CoA + acetyl-CoA | peroxisome | 2.3.1.16 | ACAA1 and MYO5B | -
MAR03346 | 7-hexadecenoyl-CoA + O2 -> H2O2 + trans,cis-hexadeca-2,7-dienoyl-CoA | peroxisome | 1.3.3.6 | ACOX3 or ACOX1 | 1047780, 8973539, 11135616
MAR03347 | H2O + trans,cis-hexadeca-2,7-dienoyl-CoA -> (S)-3-hydroxy-7-hexadecenoyl-CoA | peroxisome | 4.2.1.17 | HADHA and EHHADH and ECI1 and ECI2 | 9920399, 10407780, 9568246, 7923814
MAR03348 | (S)-3-hydroxy-7-hexadecenoyl-CoA + NAD+ -> 3-oxo-7-hexadecenoyl-CoA + H+ + NADH | peroxisome | 1.1.1.35, 1.1.1.211 | ACAA1 and EHHADH and HSD17B4 | 7923814, 8319713, 11427448, 9920399
MAR03349 | 3-oxo-7-hexadecenoyl-CoA + CoA -> 5-tetradecenoyl-CoA + acetyl-CoA | peroxisome | 2.3.1.16 | ACAA1 and MYO5B | 7923814, 9920399, 9568246
MAR03350 | 5-tetradecenoyl-CoA + O2 -> H2O2 + trans,cis-myristo-2,5-dienoyl-CoA | peroxisome | 1.3.3.6 | ACOX3 or ACOX1 | 1047780, 8973539, 11135616
MAR03351 | H2O + trans,cis-myristo-2,5-dienoyl-CoA -> cis-(3S)-hydroxytetradec-5-enoyl-CoA | peroxisome | 4.2.1.17 | HADHA and EHHADH and ECI1 and ECI2 | 9568246, 7923814, 9920399, 10407780
MAR03352 | cis-(3S)-hydroxytetradec-5-enoyl-CoA + NAD+ -> 3-oxomyrist-5-enoyl-CoA + H+ + NADH | peroxisome | 1.1.1.35, 1.1.1.211 | ACAA1 and EHHADH and HSD17B4 | 8319713, 11427448, 9920399, 7923814
MAR03353 | 3-oxomyrist-5-enoyl-CoA + CoA -> (3Z)-dodecenoyl-CoA + acetyl-CoA | peroxisome | 2.3.1.16 | ACAA1 and MYO5B | 9920399, 9568246, 7923814
MAR03355 | (2E)-dodecenoyl-CoA <-> (3Z)-dodecenoyl-CoA | peroxisome | 5.3.3.8 | HADHA and EHHADH and ECI1 and ECI2 | 8486162
MAR03364 | O2 + palmitoleoyl-CoA -> H2O2 + trans,cis-hexadeca-2,9-dienoyl-CoA | peroxisome | 1.3.3.6 | ACOX3 or ACOX1 | 1047780, 8973539, 11135616
MAR03365 | H2O + trans,cis-hexadeca-2,9-dienoyl-CoA -> (S)-3-hydroxypalmitoleoyl-CoA | peroxisome | 4.2.1.17 | HADHA and EHHADH and ECI1 and ECI2 | 9920399, 10407780, 9568246, 7923814
MAR03367 | (S)-3-hydroxypalmitoleoyl-CoA + NAD+ -> 3-oxopalmitoleoyl-CoA + H+ + NADH | peroxisome | 1.1.1.35, 1.1.1.211 | ACAA1 and EHHADH and HSD17B4 | 7923814, 8319713, 11427448, 9920399
MAR03368 | 3-oxopalmitoleoyl-CoA + CoA -> (7Z)-tetradecenoyl-CoA + acetyl-CoA | peroxisome | 2.3.1.16 | ACAA1 and MYO5B | 7923814, 9920399, 9568246
MAR03369 | (7Z)-tetradecenoyl-CoA + O2 -> H2O2 + trans,cis-myristo-2,7-dienoyl-CoA | peroxisome | 1.3.3.6 | ACOX3 or ACOX1 | 1047780, 8973539, 11135616
MAR03370 | H2O + trans,cis-myristo-2,7-dienoyl-CoA -> cis-(3S)-hydroxytetradec-7-enoyl-CoA | peroxisome | 4.2.1.17 | HADHA and EHHADH and ECI1 and ECI2 | 9568246, 7923814, 9920399, 10407780
MAR03372 | cis-(3S)-hydroxytetradec-7-enoyl-CoA + NAD+ -> 3-oxomyrist-7-enoyl-CoA + H+ + NADH | peroxisome | 1.1.1.35, 1.1.1.211 | ACAA1 and EHHADH and HSD17B4 | 8319713, 11427448, 9920399, 7923814
MAR03373 | 3-oxomyrist-7-enoyl-CoA + CoA -> (5Z)-dodecenoyl-CoA + acetyl-CoA | peroxisome | 2.3.1.16 | ACAA1 and MYO5B | 9920399, 9568246, 7923814
MAR03375 | (2E)-dodecenoyl-CoA <-> (5Z)-dodecenoyl-CoA | peroxisome | 5.3.3.8 | HADHA and EHHADH and ECI1 and ECI2 | -